Organism: Saccharomyces cerevisiae S288C
Source: YMDB

Proteins:
Probable 1-acyl-sn-glycerol-3-phosphate acyltransferase (SLC1, YDL052C, P33333); Glycerol-3-phosphate O-acyltransferase 1 (GPT1, YBL011W, P32784); Glycerol-3-phosphate O-acyltransferase 2 (GPT2, YKR067W, P36148); Lysophospholipid acyltransferase (ALE1, YOR175C, Q08548); CDP-diacylglycerol--glycerol-3-phosphate 3-phosphatidyltransferase (PGS1, YCL004W, P25578); Phosphatidate cytidylyltransferase (CDS1, YBR029C, P38221); Cardiolipin synthase (CRD1, YDL142C, Q07560); Lipase 5 (TGL5, YOR081C, Q12043); Lipase 4 (TGL4, YKR089C, P36165); Phosphatidylglycerophosphatase GEP4, mitochondrial (GEP4, YHR100C, P38812); Taz1p (N1NWI7); Cld1p (N1P9W4); Mitochondrial distribution and morphology protein 35 (MDM35, YKL053C-A, O60200); Mitochondrial distribution and morphology protein 10 (MDM10, YAL010C, P18409); Maintenance of mitochondrial morphology protein 1 (MMM1, YLL006W, P41800); Mitochondrial distribution and morphology protein 34 (MDM34, YGL219C, P53083); Phosphatidate cytidylyltransferase, mitochondrial (TAM41, YGR046W, P53230); Protein UPS1, mitochondrial (UPS1, YLR193C, Q05776); Lysophosphatidic acid:oleoyl-CoA acyltransferase 1 (LOA1, YPR139C, Q06508); Mitochondrial distribution and morphology protein 12 (MDM12, YOL009C, Q92328)

Metabolites:
Coenzyme A; Glycerol 3-phosphate; Pyrophosphate; LPA(16:0/0:0); Cytidine triphosphate; Palmityl-CoA; Dihydroxyacetone phosphate; Cytidine monophosphate; NADPH; NADP; hexadec-2-enoyl-CoA; palmitoyl-CoA; hydron; water; phosphate; PA(16:0/16:1(9Z)); CL(10:0/14:0/20:1(13Z)/28:1(9Z)); 1-MLCL(0:0/10:0/14:0/20:1(13Z)); 2-MLCL(16:0/16:0/16:0/0:0); CDP-DG(10:0/14:0); CDP-DG(20:1(13Z)/28:1(9Z)); PA(10:0/14:0); PGP(16:0/16:0); PG(16:0/16:0); Glycerone phosphate

Reactions of these enzymes among the pathway's metabolites:
1. PA(10:0/14:0) + Hydrogen Ion + Cytidine triphosphate => Pyrophosphate + CDP-DG(10:0/14:0); enzyme: Phosphatidate cytidylyltransferase (CDS1), Phosphatidate cytidylyltransferase, mitochondrial (TAM41)
2. CDP-DG(10:0/14:0) + Glycerol 3-phosphate => PGP(16:0/16:0) + Hydrogen Ion + Cytidine monophosphate; enzyme: CDP-diacylglycerol--glycerol-3-phosphate 3-phosphatidyltransferase (PGS1)
3. PGP(16:0/16:0) + water => phosphate + PG(16:0/16:0); enzyme: Phosphatidylglycerophosphatase GEP4, mitochondrial (GEP4)
4. PG(16:0/16:0) + CDP-DG(20:1(13Z)/28:1(9Z)) => Cytidine monophosphate + Hydrogen Ion + CL(10:0/14:0/20:1(13Z)/28:1(9Z)); enzyme: Cardiolipin synthase (CRD1)
5. CL(10:0/14:0/20:1(13Z)/28:1(9Z)) => 1-MLCL(0:0/10:0/14:0/20:1(13Z)); enzyme: Cld1p (N1P9W4)
6. 2-MLCL(16:0/16:0/16:0/0:0) => CL(10:0/14:0/20:1(13Z)/28:1(9Z)); enzyme: Taz1p (N1NWI7)

Pathway: Cardiolipin Biosynthesis CL(10:0/14:0/20:1(13Z)/28:1(9Z)) (PW004228)